Others in Acinetobacter radioresistens NIPH 2130
Subsystem of AGORA2 Acinetobacter radioresistens NIPH 2130, a genome-scale metabolic model of Acinetobacter radioresistens NIPH 2130, version 2.01. It holds 3 reactions and 6 genes.

reaction | equation | compartment | EC | gene rule | PMID
MALDC: Malonate decarboxylase | Malonate + H+ -> Acetate + CO2 | cytosol | 4.1.1.89 | g.31202.CDS.2037 and unknown gene and g.31202.CDS.2900 and g.31202.CDS.2229 and g.31202.CDS.2139 and unknown genes | -
PRODTHLOX: NADPH protein-disulfide oxidoreductase | NADP+ + Protein dithiol <-> H+ + NADPH + Protein disulfide | cytosol | - | g.31202.CDS.2005 | -
TRDOXOX: Peptide-methionine thioredoxin-disulfide S-oxidoreductase | H2O + Peptide-L-methionine + Oxidized thioredoxin <-> Peptide-L-methionine (R)-S-oxide + Reduced thioredoxin | cytosol | - | g.31202.CDS.1959 | -

Genes: g.31202.CDS.2037, g.31202.CDS.2900, g.31202.CDS.2229, g.31202.CDS.2139, g.31202.CDS.2005, g.31202.CDS.1959